Pathway: Valine, leucine and isoleucine degradation - Helicobacter pylori 2018
KEGG pathway hpw00280
Organism: Helicobacter pylori 2018 (Prokaryotes > Bacteria > Campylobacterota > Helicobacter)
Projected from a reference pathway through KEGG orthologs, so not all of it need apply to this organism.
Class: Metabolism > Amino acid metabolism

## Reactions
- L-Leucine <=> 4-Methyl-2-oxopentanoate. L-Leucine + 2-Oxoglutarate <=> 4-Methyl-2-oxopentanoate + L-Glutamate (R01090, EC 2.6.1.42). Catalysed by branched-chain amino acid aminotransferase: ilvE (hp2018_1404).
- Acetyl-CoA <=> Acetoacetyl-CoA. 2 Acetyl-CoA <=> CoA + Acetoacetyl-CoA (R00238, EC 2.3.1.9). Catalysed by acetyl-CoA C-acetyltransferase: hp2018_0685.
- (S)-3-Hydroxyisobutyrate <=> (S)-Methylmalonate semialdehyde. (S)-3-Hydroxyisobutyrate + NAD+ <=> (S)-Methylmalonate semialdehyde + NADH + H+ (R05066, EC 1.1.1.31). Catalysed by 3-hydroxyisobutyrate dehydrogenase: hp2018_0631.
- Acetoacetate <=> Acetoacetyl-CoA. Succinyl-CoA + Acetoacetate <=> Succinate + Acetoacetyl-CoA (R00410, EC 2.8.3.5). Catalysed by 3-oxoacid CoA-transferase subunit A: hp2018_0684; 3-oxoacid CoA-transferase subunit B: hp2018_0683.
- L-Valine <=> 3-Methyl-2-oxobutanoic acid. L-Valine + 2-Oxoglutarate <=> 3-Methyl-2-oxobutanoic acid + L-Glutamate (R01214, EC 2.6.1.42). Catalysed by branched-chain amino acid aminotransferase: ilvE.
- L-Isoleucine <=> (S)-3-Methyl-2-oxopentanoic acid. L-Isoleucine + 2-Oxoglutarate <=> (S)-3-Methyl-2-oxopentanoic acid + L-Glutamate (R02199, EC 2.6.1.42). Catalysed by branched-chain amino acid aminotransferase: ilvE.
